One subsystem of IAI1 (PaulineGHG/aucomana), a genome-scale metabolic model of an organism or community that the file does not name: 5 reactions and 9 genes.

- 2 acetyl-CoA <=> coenzyme A + acetoacetyl-CoA in the cytosol. putative acetyl-CoA acetyltransferase, encoded by (ECIAI1_4038) or (ECIAI1_2419) or (ECIAI1_1397) or (ECIAI1_1489 and ECIAI1_2954).
- (S)-3-hydroxybutanoyl-CoA + NAD+ <=> acetoacetyl-CoA + NADH + H+ in the cytosol. putative 3-hydroxyacyl-CoA dehydrogenase, encoded by (ECIAI1_4039) or (ECIAI1_2418) or (ECIAI1_1488).
- glutaryl-CoA + an oxidized electron-transfer flavoprotein + H+ <=> (E)-glutaconyl-CoA + a reduced electron-transfer flavoprotein in the cytosol. glutaryl-CoA dehydrogenase, encoded by ECIAI1_1755.
- (E)-glutaconyl-CoA + H+ => CO2 + crotonyl-CoA in the cytosol. Glutaconyl-1-CoA carboxy-lyase, encoded by ECIAI1_1755.
- (S)-3-hydroxybutanoyl-CoA <=> H2O + crotonyl-CoA in the cytosol. (S)-3-hydroxybutanoyl-CoA dehydrogenase, encoded by ECIAI1_2418.

Genes: ECIAI1_4038, ECIAI1_2419, ECIAI1_1397, ECIAI1_1489, ECIAI1_2954, ECIAI1_1755, ECIAI1_4039, ECIAI1_2418, ECIAI1_1488

Subsystem: glutaryl-CoA degradation